One subsystem of NT5048 (franciscozorrilla/melanie_screen_GEMs), a genome-scale metabolic model of an organism or community that the file does not name: 22 reactions and 24 genes.
The model file names no subsystems; reactions are grouped by the subsystem or pathway that their identifiers have in BiGG, VMH, KEGG or MetaCyc, so a group may be only a fragment of its pathway.

- L-Aspartate + GTP + IMP => N6-(1,2-Dicarboxyethyl)-AMP + GDP + 2 H+ + Phosphate in the cytosol. Adenylosuccinate synthase (EC 6.3.4.4), encoded by NZ_CP070062_1_818.
- N6-(1,2-Dicarboxyethyl)-AMP <=> AMP + Fumarate in the cytosol. Adenylsuccinate lyase (EC 4.3.2.2), encoded by NZ_CP070062_1_574.
- (S)-2-[5-Amino-1-(5-phospho-D-ribosyl)imidazole-4-carboxamido]succinate <=> 5-Amino-1-(5-Phospho-D-ribosyl)imidazole-4-carboxamide + Fumarate in the cytosol. Adenylosuccinate lyase (EC 4.3.2.2), encoded by NZ_CP070062_1_574.
- 10-Formyltetrahydrofolate + 5-Amino-1-(5-Phospho-D-ribosyl)imidazole-4-carboxamide <=> 5-Formamido-1-(5-phospho-D-ribosyl)imidazole-4-carboxamide + 5,6,7,8-Tetrahydrofolate in the cytosol. Phosphoribosylaminoimidazolecarboxamide formyltransferase (EC 2.1.2.3), encoded by NZ_CP070062_1_1141.
- H2O + IMP <=> 5-Formamido-1-(5-phospho-D-ribosyl)imidazole-4-carboxamide in the cytosol. IMP cyclohydrolase (EC 3.5.4.10), encoded by NZ_CP070062_1_1141.
- 10-Formyltetrahydrofolate + N1-(5-Phospho-D-ribosyl)glycinamide <=> N2-Formyl-N1-(5-phospho-D-ribosyl)glycinamide + H+ + 5,6,7,8-Tetrahydrofolate in the cytosol. Phosphoribosylglycinamide formyltransferase (EC 2.1.2.2), encoded by NZ_CP070062_1_2631.
- ATP + N2-Formyl-N1-(5-phospho-D-ribosyl)glycinamide + L-Glutamine + H2O => ADP + 2-(Formamido)-N1-(5-phospho-D-ribosyl)acetamidine + L-Glutamate + H+ + Phosphate in the cytosol. Phosphoribosylformylglycinamidine synthase (EC 6.3.5.3), encoded by NZ_CP070062_1_831.
- ATP + 2-(Formamido)-N1-(5-phospho-D-ribosyl)acetamidine => ADP + 5-amino-1-(5-phospho-D-ribosyl)imidazole + 2 H+ + Phosphate in the cytosol. Phosphoribosylaminoimidazole synthase (EC 6.3.3.1), encoded by NZ_CP070062_1_2630.
- L-Aspartate + Carbamoyl phosphate => N-Carbamoyl-L-aspartate + H+ + Phosphate in the cytosol. Aspartate carbamoyltransferase (EC 2.1.3.2), encoded by NZ_CP070062_1_721 and NZ_CP070062_1_722.
- (S)-Dihydroorotate + H2O <=> N-Carbamoyl-L-aspartate + H+ in the cytosol. Dihydroorotase (EC 3.5.2.3), encoded by NZ_CP070062_1_1771 or NZ_CP070062_1_2779.
- ATP + L-Glutamine + H2O + UTP => ADP + CTP + L-Glutamate + 2 H+ + Phosphate in the cytosol. CTP synthase (glutamine) (EC 6.3.4.2), encoded by NZ_CP070062_1_967.
- (S)-Dihydroorotate + Menaquinone 8 => Menaquinol 8 + Orotate in the cytosol. Dihydroorotic acid (menaquinone-8), encoded by NZ_CP070062_1_2623.
- Orotidine 5'-phosphate + Diphosphate <=> Orotate + 5-Phospho-alpha-D-ribose 1-diphosphate in the cytosol. Orotate phosphoribosyltransferase (EC 2.4.2.10), encoded by NZ_CP070062_1_2624 or NZ_CP070062_1_3118.
- L-Glutamine + H2O + 5-Phospho-alpha-D-ribose 1-diphosphate => L-Glutamate + Diphosphate + 5-Phospho-beta-D-ribosylamine in the cytosol. Glutamine phosphoribosyldiphosphate amidotransferase (EC 2.4.2.14), encoded by NZ_CP070062_1_575.
- ATP + Glycine + 5-Phospho-beta-D-ribosylamine <=> ADP + N1-(5-Phospho-D-ribosyl)glycinamide + H+ + Phosphate in the cytosol. Phosphoribosylglycinamide synthase (EC 6.3.4.13), encoded by NZ_CP070062_1_2632.
- ATP + Formate + N1-(5-Phospho-D-ribosyl)glycinamide => ADP + N2-Formyl-N1-(5-phospho-D-ribosyl)glycinamide + H+ + Phosphate in the cytosol. GAR transformylase-T (EC 2.1.2.-), no gene assigned.
- (S)-Dihydroorotate + O2 => Hydrogen peroxide + Orotate in the cytosol. Dihydoorotic acid dehydrogenase  irreversible (EC 1.3.99.11), encoded by NZ_CP070062_1_2622 and NZ_CP070062_1_2623.
- H2O + IMP + Nicotinamide adenine dinucleotide => H+ + Nicotinamide adenine dinucleotide - reduced + Xanthosine 5'-phosphate in the cytosol. IMP dehydrogenase (EC 1.1.1.205), encoded by NZ_CP070062_1_1620 or NZ_CP070062_1_315 or NZ_CP070062_1_694.
- ATP + L-Glutamine + H2O + Xanthosine 5'-phosphate => AMP + L-Glutamate + GMP + 2 H+ + Diphosphate in the cytosol. GMP synthase (EC 6.3.5.2), encoded by NZ_CP070062_1_2095.
- DATP + GMP <=> DADP + GDP in the cytosol. Guanylate kinase  GMPdATP (EC 2.7.4.8), encoded by NZ_CP070062_1_647.
- H+ + Orotidine 5'-phosphate => CO2 + UMP in the cytosol. Orotidine-5'-phosphate decarboxylase (EC 4.1.1.23), encoded by NZ_CP070062_1_2621.
- 5-amino-1-(5-phospho-D-ribosyl)imidazole-4-carboxylate + L-Aspartate + ATP => (S)-2-[5-Amino-1-(5-phospho-D-ribosyl)imidazole-4-carboxamido]succinate + ADP + H+ + Phosphate in the cytosol. Phosphoribosylaminoimidazolesuccinocarboxamide synthase (EC 6.3.2.6), encoded by NZ_CP070062_1_1112.

Subsystem: Purine and Pyrimidine Biosynthesis